One subsystem of bsubtilis (hollowjellyfish0405/GEM-Analysis-gapseq-AlphaGEM-Zebrafish), a genome-scale metabolic model of an organism or community that the file does not name: 3 reactions and 1 gene.

1. NADPH:oxidized-thioredoxin oxidoreductase, EC 1.8.1.9, 1.6.4.5
   H+ + NADPH + trdox => NADP + trdrd  (cytosol)
   Genes: sp_P80880_P80880

2. L-cysteine,glutathione:NADP+ oxidoreductase (disulfide-forming), EC 1.8.1.9, 1.6.4.5
   NADPH + S-Glutathionyl-L-cysteine => GSH + NADP + L-Cysteine  (cytosol)
   Genes: sp_P80880_P80880

3. methaneselenol:NADP+ oxidoreductase, EC 1.8.1.9, 1.6.4.5
   2 H+ + 2 NADPH + Methylselenic acid => 2 H2O + 2 NADP + Methaneselenol  (cytosol)
   Genes: sp_P80880_P80880

Subsystem: thioredoxin pathway